One subsystem of The Consensus Genome-Scale Metabolic Model of Yeast (hongzhonglu/digital_cell_course), a genome-scale metabolic model of Saccharomyces cerevisiae S288C: 19 reactions and 14 genes.

reaction | equation | compartment | EC | gene rule | PMID
acyl-CoA:sterol acyltransferase (oleoyl-CoA:ergosterol), ER membrane | oleoyl-CoA + ergosterol -> CoA + ergosteryl oleate | endoplasmic reticulum membrane | 2.3.1.26 | ARE1 or ARE2 | 10672016
C-8 sterol isomerase | fecosterol -> episterol | cytoplasm | 5.-.-.- | ERG2 | -
C-5 sterol desaturase | episterol + H+ + NADPH + oxygen -> ergosta-5,7,24(28)-trien-3beta-ol + 2 H2O + NADP(+) | cytoplasm | 1.14.19.20 | ERG3 | -
C-3 sterol dehydrogenase | NADP(+) + zymosterol intermediate 1c -> CO2 + NADPH + zymosterol intermediate 2 | cytoplasm | 1.1.1.170 | ERG26 | 22194828
C-3 sterol keto reductase (zymosterol) | H+ + NADPH + zymosterol intermediate 2 -> NADP(+) + zymosterol | cytoplasm | 1.1.1.270 | ERG27 | -
cholestenol delta-isomerase, lumped reaction | oxygen + S-adenosyl-L-methionine + zymosterol -> ergosta-5,7,22,24(28)-tetraen-3beta-ol + H+ + 2 H2O + S-adenosyl-L-homocysteine | cytoplasm | - | - | -
C-s24 sterol reductase | ergosta-5,7,22,24(28)-tetraen-3beta-ol + H+ + NADPH -> ergosterol + NADP(+) | endoplasmic reticulum | 1.3.1.71 | ERG4 | -
lanosterol synthase | (S)-2,3-epoxysqualene -> lanosterol | cytoplasm | 5.4.99.7 | ERG7 | -
cytochrome P450 lanosterol 14-alpha-demethylase (NADP) | 2 H+ + lanosterol + 3 NADPH + 3 oxygen -> 4,4-dimethyl-5alpha-cholesta-8,14,24-trien-3beta-ol + formate + 4 H2O + 3 NADP(+) | cytoplasm | 1.14.13.70, 1.6.2.4 | ERG11 and NCP1 | 10622712
C-14 sterol reductase | 4,4-dimethyl-5alpha-cholesta-8,14,24-trien-3beta-ol + H+ + NADPH -> 14-demethyllanosterol + NADP(+) | cytoplasm | 1.3.1.70 | ERG24 | -
C-4 sterol methyl oxidase (4,4-dimethylzymosterol) | 14-demethyllanosterol [cytoplasm] + 5 H+ [cytoplasm] + 3 oxygen [cytoplasm] + 6 Ferrocytochrome b5 [endoplasmic reticulum membrane] -> 4beta-methylzymosterol-4alpha-carboxylic acid [cytoplasm] + 4 H2O [cytoplasm] + 6 Ferricytochrome b5 [endoplasmic reticulum membrane] | several | 1.14.13.72 | ERG25 | -
C-3 sterol dehydrogenase (4-methylzymosterol) | 4beta-methylzymosterol-4alpha-carboxylic acid + NAD -> 3-dehydro-4-methylzymosterol + CO2 + NADH | cytoplasm | 1.1.1.170 | ERG26 | -
C-3 sterol keto reductase (4-methylzymosterol) | 3-dehydro-4-methylzymosterol + H+ + NADPH -> 4alpha-methylzymosterol + NADP(+) | cytoplasm | 1.1.1.270 | ERG27 | -
C-4 methyl sterol oxidase | 4alpha-methylzymosterol + H+ + NADPH + oxygen -> H2O + NADP(+) + zymosterol intermediate 1a | cytoplasm | 1.14.13.72 | ERG25 | -
C-4 methyl sterol oxidase | H+ + NADPH + oxygen + zymosterol intermediate 1a -> 2 H2O + NADP(+) + zymosterol intermediate 1b | cytoplasm | 1.14.13.72 | ERG25 | -
C-4 methyl sterol oxidase | NADPH + oxygen + zymosterol intermediate 1b -> H2O + NADP(+) + zymosterol intermediate 1c | cytoplasm | 1.14.13.72 | ERG25 | 22194828
squalene epoxidase (NAD) | H+ + NADH + oxygen + squalene -> (S)-2,3-epoxysqualene + H2O + NAD | endoplasmic reticulum | 1.14.14.17 | ERG1 | 10622712
squalene epoxidase (NADP) | H+ + NADPH + oxygen + squalene -> (S)-2,3-epoxysqualene + H2O + NADP(+) | endoplasmic reticulum | 1.14.14.17 | ERG1 | 10622712
squalene synthase | 2 farnesyl diphosphate + H+ + NADPH -> 2 diphosphate + NADP(+) + squalene | cytoplasm | 2.5.1.21 | ERG9 | -

Subsystem: Steroid biosynthesis